GCA_006742065.1 (dienerlab/2026_strain_course): CDP-4-dehydro-3,6-dideoxy-D-glucose biosynthesis
Organism: an organism or community that the file does not name
4 reactions and 4 genes.

1. CTP:alpha-D-glucose-1-phosphate cytidylyltransferase, EC 2.7.7.33
   Glucose-1-phosphate + CTP <-> PPi + CDP-glucose  (cytosol)
   Genes: AP019716_1_505 or AP019716_1_642
   KEGG R00956; MetaNetX MNXR99842

2. CDPglucose 4,6-hydro-lyase, EC 4.2.1.45
   CDP-glucose -> H2O + CDP-4-dehydro-6-deoxy-D-glucose  (cytosol)
   Genes: AP019716_1_649
   KEGG R02426; MetaNetX MNXR96556

3. CDP-4-dehydro-3,6-dideoxy-D-glucose:NAD+ 3-oxydoreductase, EC 1.17.1.1
   H+ + NADH + CDP-4-dehydro-6-deoxy-D-glucose -> H2O + NAD + CDP-4-dehydro-3,6-dideoxy-D-glucose  (cytosol)
   Genes: AP019716_1_650
   KEGG R03391; MetaNetX MNXR108139

4. CDP-4-dehydro-3,6-dideoxy-D-glucose:NADP+ 3-oxydoreductase, EC 1.17.1.1
   H+ + NADPH + CDP-4-dehydro-6-deoxy-D-glucose -> H2O + NADP + CDP-4-dehydro-3,6-dideoxy-D-glucose  (cytosol)
   Genes: AP019716_1_650
   KEGG R03392; MetaNetX MNXR108140

Genes: AP019716_1_505, AP019716_1_642, AP019716_1_649, AP019716_1_650